Treg_SpecificModel_matlab (HelikarLab/COMO): Histidine metabolism
Organism: Homo sapiens
11 reactions and 16 genes.

1. Formation of Methyl-Histidine, EC 2.1.1.-
   S-Adenosyl-L-Methionine + L-Histidine ⇌ 3-Methylhistidine + S-Adenosyl-L-Homocysteine + H+  (cytoplasm)
   Note: smiley solution for gap filling. One proton added to product side for mass and charge balancing.

2. HISD, EC 4.3.1.3
   L-Histidine → Ammonium + Urocanate  (cytoplasm)
   Genes: HAL

3. Urocanase, EC 4.2.1.49
   H2O + Urocanate → 4-Imidazolone-5-Propanoate  (cytoplasm)
   Genes: UROC1

4. Imidazolonepropionase, EC 3.5.2, 3.5.2.7
   4-Imidazolone-5-Propanoate + H2O → N-Formimidoyl-L-Glutamate + H+  (cytoplasm)
   Genes: AMDHD1

5. Formimidoyltransferase cyclodeaminase, EC 2.1.2.5
   N-Formimidoyl-L-Glutamate + H+ + 5,6,7,8-Tetrahydrofolate → 5-Formiminotetrahydrofolate + L-Glutamate  (cytoplasm)
   Genes: FTCD

6. Formation of Homocarnosine, EC 6.3.2.11
   4-Aminobutanoate + ATP + L-Histidine → AMP + H+ + Homocarnosine + Diphosphate  (cytoplasm)
   Note: smiley solution for gap filling. One proton added to product side for mass and charge balancing.

7. Imidazole acetaldeyde dehydrogenase, EC 1.2.1.3
   H2O + Imidazole-4-Acetaldehyde + NAD+ → 2 H+ + Imidazol-4-Ylacetate + NADH  (cytoplasm)
   Genes: ALDH1A1 or ALDH1A2 or ALDH3A2 or ALDH9A1 or ALDH7A1
   Note: SAB 2 H's on RHS are there to balance--not certain. enzymatic assay shows substrate used by aldehyde dehydrogenase in human liver

8. N-Methylhistamine:oxygen oxidoreductase (deaminating), EC 1.4.3.4
   H2O + N(Tele)-Methylhistaminium + Oxygen → 1-Methylimidazole-4-Acetaldehyde + Hydrogen Peroxide + Ammonium  (cytoplasm)
   Genes: AOC2 or AOC3

9. 3-Methylimidazole acetaldehyde:NAD+ oxidoreductase, EC 1.2.1.5
   1-Methylimidazole-4-Acetaldehyde + H2O + NAD+ → 3-Methylimidazoleacetic Acid + 2 H+ + NADH  (cytoplasm)
   Genes: ALDH3A1 or ALDH3B1 or MAOB or ALDH3B2 or ALDH1A3
   Note: SAB added 2 h to balance--not certain

10. RE3629, EC 3.1.2.2
   S-[2-Carboxy-1-(1 H-Imidazol-4-Yl)Ethyl]-L-Cysteine + Acetyl Coenzyme A → N-Acetyl-S-[2-Carboxy-1-(1 H-Imidazol-4-Yl)Ethyl]-L-Cysteine + CoA + H+  (cytoplasm)

11. RE3630C, EC 3.1.2.2
   N-Acetyl-S-[2-Carboxy-1-(1 H-Imidazol-4-Yl)Ethyl]-L-Cysteine + H2O ⇌ S-[2-Carboxy-1-(1 H-Imidazol-4-Yl)Ethyl]-L-Cysteine + Acetate  (cytoplasm)

Genes: FTCD, HAL, ALDH1A1, ALDH1A2, ALDH3A2, ALDH9A1, ALDH7A1, AMDHD1, ALDH3A1, ALDH3B1, MAOB, ALDH3B2, ALDH1A3, AOC2, AOC3, UROC1